One subsystem of model_modified (SysBioChalmers/EnzymeConstrained_humanModels), a genome-scale metabolic model of Homo sapiens: 38 reactions and 48 genes.

1. HMR_3905, EC 1.1.1.1, 1.1.1.71
   ethanol + NAD+ → acetaldehyde + H+ + NADH  (cytosol)
   Genes: PTGR3 or ADH5
   Evidence: PMID 10868354, 12491384, 12818203, 14674758, 15289102, 15299346, 15327949, 15682493, 15713978

2. HMR_4283, EC 1.2.1.5
   acetaldehyde + H2O + NADP+ → acetate + 2 H+ + NADPH  (cytosol)
   Genes: ALDH1A3
   Evidence: PMID 16411662, 2060039, 7779080, 8155713, 8605195, 9228057

3. HMR_4097, EC 6.2.1.1
   acetate + ATP + CoA → acetyl-CoA + AMP + PPi  (cytosol)
   Genes: ACSS2
   Evidence: PMID 10843999, 11150295, 2884217, 4737256, 5995

4. HMR_4133, EC 6.2.1.1
   acetate + ATP + H+ → acetyl adenylate + PPi  (cytosol)
   Genes: ACSS2
   Evidence: PMID 10843999, 14086739, 238571, 2901103

5. HMR_4108, EC 6.2.1.1
   acetyl adenylate + CoA → acetyl-CoA + AMP + H+  (cytosol)
   Genes: ACSS2
   Evidence: PMID 10843999, 14086739, 238571, 2901103

6. HMR_3907, EC 1.1.1.2
   ethanol + NADP+ → acetaldehyde + H+ + NADPH  (cytosol)
   Genes: AKR1A1

7. HMR_4281, EC 1.1.1.27
   H+ + NADH + pyruvate ⇌ L-lactate + NAD+  (peroxisome)
   Genes: LDHB or LDHA or UEVLD
   Evidence: PMID 12042361, 17045662, 7449128, 9927705

8. HMR_8357, EC 1.2.1.3
   acetaldehyde + H2O + NAD+ → acetate + 2 H+ + NADH  (mitochondria)
   Genes: ALDH3A2 or ALDH2 or ALDH1B1 or ALDH9A1

9. HMR_4099, EC 6.2.1.1
   acetate + ATP + CoA → acetyl-CoA + AMP + PPi  (mitochondria)
   Genes: ACSS1
   Evidence: PMID 10843999, 11150295, 2884217, 4737256, 5995

10. HMR_4360, EC 1.2.1.49
   H2O + methylglyoxal + NADP+ → 2 H+ + NADPH + pyruvate  (cytosol)
   Genes: PTGR3
   Evidence: PMID 20958, 4383524, 4391087, 6014, 7107625, 7107626, 7144586, 7763257, 7993370

11. HMR_4388, EC 1.1.1.27
   H+ + NADH + pyruvate ⇌ L-lactate + NAD+  (cytosol)
   Genes: LDHB or LDHA or UEVLD
   Evidence: PMID 12042361, 17045662, 7449128, 9927705

12. HMR_4363, EC 4.2.1.11
   2-phospho-D-glycerate ⇌ H2O + PEP  (cytosol)
   Genes: ENO1 or ENO3 or ENO2
   Evidence: PMID 3536714, 7357031

13. HMR_4358, EC 2.7.1.40
   ADP + H+ + PEP → ATP + pyruvate  (cytosol)
   Genes: PKM or HCN3
   Evidence: PMID 1009117, 7154942

14. HMR_4365, EC 5.4.2.11
   2-phospho-D-glycerate ⇌ 3-phospho-D-glycerate  (cytosol)
   Genes: PGAM1 or BPGM
   Evidence: PMID 2840859, 6322090, 9688259

15. HMR_4368, EC 2.7.2.3
   1,3-bisphospho-D-glycerate + ADP ⇌ 3-phospho-D-glycerate + ATP  (cytosol)
   Genes: PGK1 or MIA3
   Evidence: PMID 367367, 4203909

16. HMR_4370, EC 3.6.1.7
   1,3-bisphospho-D-glycerate + H2O → 3-phospho-D-glycerate + H+ + Pi  (cytosol)
   Genes: ACYP1 or ACYP2

17. HMR_4371, EC 5.4.2.1, 5.4.2.4
   1,3-bisphospho-D-glycerate → 2,3-bisphospho-D-glycerate + H+  (cytosol)
   Genes: PGAM1 or BPGM

18. HMR_4372, EC 3.1.3.13
   2,3-bisphospho-D-glycerate + H2O → 3-phospho-D-glycerate + Pi  (cytosol)
   Genes: BPGM

19. HMR_4373, EC 1.2.1.12
   1,3-bisphospho-D-glycerate + H+ + NADH ⇌ GAP + NAD+ + Pi  (cytosol)
   Genes: GAPDH
   Evidence: PMID 12027953, 14993695, 3370218, 7144574

20. HMR_4375, EC 4.1.2.13
   DHAP + GAP ⇌ fructose-1,6-bisphosphate  (cytosol)
   Genes: ALDOC or ALDOA or LOC112694756
   Evidence: PMID 10641038, 10797566, 12417303, 12676688, 1392515, 2752067

21. HMR_4391, EC 5.3.1.1
   DHAP ⇌ GAP  (cytosol)
   Genes: TPI1
   Evidence: PMID 1168838, 15262334, 15522269, 1959537, 2339591

22. HMR_4396, EC 5.4.2.2, 5.4.2.5, 5.4.2.6, 5.2.2.2
   glucose-1-phosphate ⇌ glucose-6-phosphate  (cytosol)
   Genes: PGM1 or PGM2
   Evidence: PMID 600270

23. HMR_4381, EC 5.3.1.9
   fructose-6-phosphate ⇌ glucose-6-phosphate  (cytosol)
   Genes: GPI
   Evidence: PMID 2272676, 2843500

24. Alpha-D-Glucose 6-Phosphate Ketol-Isomerase, EC 5.3.1.9
   beta-D-glucose-6-phosphate ⇌ glucose-6-phosphate  (cytosol)
   Genes: GPI

25. HMR_4521, EC 3.1.3.9
   glucose-6-phosphate + H2O → glucose + Pi  (endoplasmic reticulum)
   Genes: G6PC3
   Evidence: PMID 12101013, 12485600, 1662952, 6291517, 6321405, 6935637

26. HMR_6410, EC 1.2.4.1
   H+ + lipoamide + pyruvate → CO2 + S-acetyldihydrolipoamide  (mitochondria)
   Genes: PDHA1 and PDHB
   Evidence: PMID 18032470, 2323578, 2748588

27. HMR_6412, EC 2.3.1.12
   CoA + S-acetyldihydrolipoamide → acetyl-CoA + dihydrolipoamide  (mitochondria)
   Genes: DLD and PDHA1 and DLAT and PDHB
   Evidence: PMID 12108679, 14741190

28. HMR_7745, EC 5.1.3.3
   beta-D-glucose ⇌ glucose  (cytosol)
   Genes: GALM

29. HMR_4394, EC 2.7.1.1, 2.7.1.2, 2.7.1.147
   ATP + glucose → ADP + glucose-6-phosphate + H+  (cytosol)
   Genes: HK1 or ADPGK or HK2
   Evidence: PMID 16906315, 7061426, 7150652, 8717435

30. HMR_7746, EC 2.7.1.1, 2.7.1.2
   ATP + beta-D-glucose → ADP + beta-D-glucose-6-phosphate + H+  (cytosol)
   Genes: HK1 or HK2

31. Beta-D-Glucose 6-Phosphate Ketol-Isomerase, EC 5.3.1.9
   beta-D-glucose-6-phosphate ⇌ fructose-6-phosphate  (cytosol)
   Genes: GPI

32. HMR_4379, EC 2.7.1.11
   ATP + fructose-6-phosphate → ADP + fructose-1,6-bisphosphate + H+  (cytosol)
   Genes: PFKP or PFKL or PFKM
   Evidence: PMID 12049998, 5667967

33. HMR_4301, EC 2.7.1.11
   fructose-6-phosphate + UTP → fructose-1,6-bisphosphate + H+ + UDP  (cytosol)
   Genes: PFKP or PFKL or PFKM or CFAP410
   Evidence: PMID 11945275, 4276999

34. HMR_7747, EC 2.7.1.147
   ADP + beta-D-glucose → AMP + beta-D-glucose-6-phosphate + H+  (cytosol)
   Genes: ADPGK

35. HMR_8360, EC 1.11.1.6
   ethanol + H2O2 → acetaldehyde + 2 H2O  (peroxisome)
   Genes: CAT

36. HMR_8757
   ethanol + H+ + NADPH + O2 → acetaldehyde + 2 H2O + NADP+  (cytosol)
   Genes: CYP2E1

37. Glycerol-3-Phosphate Dehydrogenase (FAD), Mitochondrial, EC 1.1.99.5
   FAD [mitochondria] + sn-glycerol-3-phosphate [cytosol] → DHAP [cytosol] + FADH2 [mitochondria]
   Genes: GPD2
   Evidence: PMID 11385633, 8549872

38. HMR_4355, EC 4.1.2.13
   DHAP + erythrose-4-phosphate → sedoheptulose-1,7-bisphosphate  (cytosol)
   Genes: ALDOC or ALDOA or LOC112694756
   Evidence: PMID 10214945, 2198022, 4052378, 4084320, 6952783

Genes: PTGR3, ADH5, AKR1A1, ACSS2, ACSS1, LDHB, LDHA, UEVLD, ALDH1A3, ALDH3A2, ALDH2, ALDH1B1, ALDH9A1, PFKP, PFKL, PFKM, CFAP410, ALDOC, ALDOA, LOC112694756, PKM, HCN3, ENO1, ENO3, ENO2, PGAM1, BPGM, PGK1, MIA3, ACYP1, ACYP2, GAPDH, GPI, TPI1, HK1, ADPGK, HK2, PGM1, PGM2, G6PC3, PDHA1, PDHB, DLD, DLAT, GALM, CAT, CYP2E1, GPD2

Subsystem: Glycolysis / Gluconeogenesis